One subsystem of 150 (SBRG/bigg_models), a genome-scale metabolic model of an organism or community that the file does not name: 41 reactions and 40 genes.

1. Acetylornithine deacetylase, EC 3.5.1.14, 3.5.1.16
   N2-Acetyl-L-ornithine + H2O → Acetate + Ornithine  (cytosol)
   Genes: ECUMN_4488

2. Ornithine carbamoyltransferase, EC 2.1.3.3
   Ornithine + Carbamoyl phosphate ⇌ H+ + Phosphate + L-Citrulline  (cytosol)
   Genes: ECUMN_4786 or ECUMN_4786

3. Argininosuccinate synthase, EC 6.3.4.5
   L-Aspartate + ATP + L-Citrulline → N(omega)-(L-Arginino)succinate + H+ + AMP + Diphosphate  (cytosol)
   Genes: ECUMN_3653

4. Argininosuccinate lyase, EC 4.3.2.1
   N(omega)-(L-Arginino)succinate ⇌ Fumarate + L-Arginine  (cytosol)
   Genes: ECUMN_4491

5. Arginine decarboxylase, EC 4.1.1.19
   H+ + L-Arginine → CO2 + Agmatine  (cytosol)
   Genes: ECUMN_4649

6. Agmatinase, EC 3.5.3.11
   Agmatine + H2O → Putrescine + Urea  (cytosol)
   Genes: ECUMN_3288

7. Putrescine Transaminase, EC 2.6.1.29, 2.6.1.82
   2-Oxoglutarate + Putrescine → 4-Aminobutanal + L-Glutamate  (cytosol)
   Genes: ECUMN_3556

8. Aminobutyraldehyde dehydrogenase, EC 1.2.1.-, 1.2.1.19, 1.2.1.3
   Nicotinamide adenine dinucleotide + 4-Aminobutanal + H2O → 4-Aminobutanoate + 2 H+ + Nicotinamide adenine dinucleotide - reduced  (cytosol)
   Genes: ECUMN_1692

9. 4-aminobutyrate transaminase, EC 2.6.1.19
   2-Oxoglutarate + 4-Aminobutanoate → L-Glutamate + Succinic semialdehyde  (cytosol)
   Genes: ECUMN_2986 or ECUMN_1608

10. N-acetylglutamate synthase, EC 2.3.1.1
   Acetyl-CoA + L-Glutamate → Coenzyme A + N-Acetyl-L-glutamate + H+  (cytosol)
   Genes: ECUMN_3145

11. Acetylglutamate kinase, EC 2.7.2.8
   N-Acetyl-L-glutamate + ATP → ADP + N-Acetyl-L-glutamyl 5-phosphate  (cytosol)
   Genes: ECUMN_4490

12. N-acetyl-g-glutamyl-phosphate reductase, EC 1.2.1.38
   N-Acetyl-L-glutamate 5-semialdehyde + Phosphate + Nicotinamide adenine dinucleotide phosphate ⇌ H+ + Nicotinamide adenine dinucleotide phosphate - reduced + N-Acetyl-L-glutamyl 5-phosphate  (cytosol)
   Genes: ECUMN_4489

13. Acetylornithine transaminase, EC 2.6.1.11
   2-Oxoglutarate + N2-Acetyl-L-ornithine ⇌ L-Glutamate + N-Acetyl-L-glutamate 5-semialdehyde  (cytosol)
   Genes: ECUMN_2037 or ECUMN_3822

14. N-acetylornithine deacetylase
   N-Acetyl-L-glutamate 5-semialdehyde + H2O → Acetate + L-Glutamate 5-semialdehyde  (cytosol)
   Genes: ECUMN_4488

15. L-glutamate 5-semialdehyde dehydratase (spontaneous)
   L-Glutamate 5-semialdehyde → H+ + 1-Pyrroline-5-carboxylate + H2O  (cytosol)
   Genes: none (spontaneous)

16. 1-pyrroline-5-carboxylate dehydrogenase, EC 1.2.1.88, 1.5.1.12
   2 H2O + 1-Pyrroline-5-carboxylate + Nicotinamide adenine dinucleotide → L-Glutamate + H+ + Nicotinamide adenine dinucleotide - reduced  (cytosol)
   Genes: ECUMN_1197

17. Glutamate 5-kinase, EC 2.7.2.11
   L-Glutamate + ATP → L-Glutamate 5-phosphate + ADP  (cytosol)
   Genes: ECUMN_0308

18. Glutamate-5-semialdehyde dehydrogenase, EC 1.2.1.41
   H+ + L-Glutamate 5-phosphate + Nicotinamide adenine dinucleotide phosphate - reduced → Phosphate + L-Glutamate 5-semialdehyde + Nicotinamide adenine dinucleotide phosphate  (cytosol)
   Genes: ECUMN_0309

19. 2-keto-4-methylthiobutyrate transamination, EC 2.6.1.5, 2.6.1.57
   2-keto-4-methylthiobutyrate + L-Glutamate → L-Methionine + 2-Oxoglutarate  (cytosol)
   Genes: ECUMN_4588

20. Succinylornithine transaminase, EC 2.6.1.81
   2-Oxoglutarate + N2-Succinyl-L-ornithine → L-Glutamate + N2-Succinyl-L-glutamate 5-semialdehyde  (cytosol)
   Genes: ECUMN_2037

21. Succinylglutamic semialdehyde dehydrogenase, EC 1.2.1.71
   N2-Succinyl-L-glutamate 5-semialdehyde + Nicotinamide adenine dinucleotide + H2O → N2-Succinyl-L-glutamate + 2 H+ + Nicotinamide adenine dinucleotide - reduced  (cytosol)
   Genes: ECUMN_2035

22. Succinylglutamate desuccinylase, EC 3.5.1.96
   H2O + N2-Succinyl-L-glutamate → Succinate + L-Glutamate  (cytosol)
   Genes: ECUMN_2033

23. Pyrroline-5-carboxylate reductase, EC 1.5.1.2
   2 H+ + Nicotinamide adenine dinucleotide phosphate - reduced + 1-Pyrroline-5-carboxylate → L-Proline + Nicotinamide adenine dinucleotide phosphate  (cytosol)
   Genes: ECUMN_0424

24. Proline dehydrogenase, EC 1.5.-.-, 1.5.99.8
   Flavin adenine dinucleotide oxidized + L-Proline → Flavin adenine dinucleotide reduced + H+ + 1-Pyrroline-5-carboxylate  (cytosol)
   Genes: ECUMN_1197

25. Gamma-hydroxybutyrate dehydrogenase (NADH), EC 1.1.1.61
   H+ + Nicotinamide adenine dinucleotide - reduced + Succinic semialdehyde ⇌ Nicotinamide adenine dinucleotide + gamma-hydroxybutyrate  (cytosol)
   Genes: ECUMN_4409

26. Succinate-semialdehyde dehydrogenase (NAD), EC 1.2.1.16, 1.2.1.24
   Succinic semialdehyde + Nicotinamide adenine dinucleotide + H2O → Succinate + 2 H+ + Nicotinamide adenine dinucleotide - reduced  (cytosol)
   Genes: ECUMN_1793

27. Succinate-semialdehyde dehydrogenase (NADP), EC 1.2.1.16, 1.2.1.79
   Succinic semialdehyde + Nicotinamide adenine dinucleotide phosphate + H2O → Succinate + 2 H+ + Nicotinamide adenine dinucleotide phosphate - reduced  (cytosol)
   Genes: ECUMN_2985 or ECUMN_1793

28. Spermidine synthase, EC 2.5.1.16
   Putrescine + S-Adenosylmethioninamine → 5-Methylthioadenosine + H+ + Spermidine  (cytosol)
   Genes: ECUMN_0118

29. Methylthioadenosine nucleosidase, EC 3.2.2.16, 3.2.2.9
   H2O + 5-Methylthioadenosine → Adenine + 5-Methylthio-D-ribose  (cytosol)
   Genes: ECUMN_0157

30. Glutathionylspermidine synthetase, EC 6.3.1.8, 6.3.1.9
   Reduced glutathione + ATP + Spermidine → Glutathionylspermidine + H+ + ADP + Phosphate  (cytosol)
   Genes: ECUMN_3472

31. Glutathionylspermidine amidase, EC 3.5.1.-, 3.5.1.78
   H2O + Glutathionylspermidine → Spermidine + Reduced glutathione  (cytosol)
   Genes: ECUMN_3472

32. Spermidine acetyltransferase, EC 2.3.1.57
   Acetyl-CoA + Spermidine → Coenzyme A + N1-Acetylspermidine + H+  (cytosol)
   Genes: ECUMN_1869

33. Spermidine acetyltransferase (N8), EC 2.3.1.57, 2.6.1.29
   Spermidine + Acetyl-CoA → Coenzyme A + H+ + N8-Acetylspermidine  (cytosol)
   Genes: ECUMN_1869

34. Arginine succinyltransferase, EC 2.3.1.109
   Succinyl-CoA + L-Arginine → N2-Succinyl-L-arginine + Coenzyme A + H+  (cytosol)
   Genes: ECUMN_2036

35. Succinylarginine dihydrolase, EC 3.5.3.23
   N2-Succinyl-L-arginine + 2 H2O + 2 H+ → CO2 + N2-Succinyl-L-ornithine + 2 Ammonium  (cytosol)
   Genes: ECUMN_2034

36. Ornithine Decarboxylase, EC 4.1.1.17
   Ornithine + H+ → Putrescine + CO2  (cytosol)
   Genes: ECUMN_3320

37. Adenosylmethionine decarboxylase, EC 4.1.1.50
   S-Adenosyl-L-methionine + H+ → S-Adenosylmethioninamine + CO2  (cytosol)
   Genes: ECUMN_0117

38. Aminopropylcadaverine synthase, EC 2.5.1, 2.5.1.16
   1,5-Diaminopentane + S-Adenosylmethioninamine → H+ + 5-Methylthioadenosine + N-3-aminopropyl-1,5-diaminopentane  (cytosol)
   Genes: ECUMN_0118

39. Aminopeptidase (pro-gly)
   L-Prolinylglycine + H2O → L-Proline + Glycine  (cytosol)
   Genes: ECUMN_4792 or ECUMN_0303 or ECUMN_2843 or ECUMN_1126

40. Arginine decarboxylase, EC 4.1.1.19
   L-Arginine + H+ → Agmatine + CO2  (periplasm)
   Genes: ECUMN_3290

41. Carbamoyl-phosphate synthase (glutamine-hydrolysing), EC 6.3.5.5
   L-Glutamine + 2 ATP + H2O + Bicarbonate → L-Glutamate + Carbamoyl phosphate + Phosphate + 2 ADP + 2 H+  (cytosol)
   Genes: ECUMN_0033 and ECUMN_0034

Genes: ECUMN_2986, ECUMN_1608, ECUMN_1692, ECUMN_4490, ECUMN_3145, ECUMN_4488, ECUMN_2037, ECUMN_3822, ECUMN_0117, ECUMN_3288, ECUMN_4489, ECUMN_4792, ECUMN_0303, ECUMN_2843, ECUMN_1126, ECUMN_0118, ECUMN_4649, ECUMN_3290, ECUMN_4491, ECUMN_3653, ECUMN_2036, ECUMN_0033, ECUMN_0034, ECUMN_0309, ECUMN_4409, ECUMN_0308, ECUMN_3472, ECUMN_0157, ECUMN_4786, ECUMN_3320, ECUMN_1197, ECUMN_0424, ECUMN_3556, ECUMN_2034, ECUMN_2033, ECUMN_2035, ECUMN_1869, ECUMN_1793, ECUMN_2985, ECUMN_4588

Subsystem: Arginine and Proline Metabolism